One subsystem of 374931.10 (emmamglass/PATHGENN), a genome-scale metabolic model of Haemophilus influenzae PittGG: 14 reactions and 17 genes.
The model file names no subsystems; reactions are grouped by the subsystem or pathway that their identifiers have in BiGG, VMH, KEGG or MetaCyc, so a group may be only a fragment of its pathway.
Identifiers like bhud:A6A11_02415 are KEGG genes, often of other species, which seem to stand in for this genome's matching genes.

1. Carbamoyl-phosphate:L-ornithine carbamoyltransferase, EC 2.1.3.3
   Ornithine + Carbamoylphosphate => Citrulline + Phosphate + H+  (cytosol)
   Genes: bhud:A6A11_02415 or hiq:CGSHiGG_06290

2. Urea-1-carboxylate amidohydrolase, EC 3.5.1.54
   Allophanate + H2O + 3 H+ => 2 CO2 + 2 NH3  (cytosol)
   Genes: ndp:E2C04_14660 or rle:pRL100433 or acb:A1S_1269

3. rxn05124, EC 1.4.3.-, 1.4.3.M3
   gamma-L-Glutamylputrescine + H2O + O2 => gamma-glutamyl-gamma-butyraldehyde + NH3 + H2O2  (cytosol)
   Genes: hit:NTHI0627 or hin:HI0499

4. Ornithine Decarboxylase, EC 4.1.1.17
   Ornithine + H+ => Putrescine + CO2  (cytosol)
   Genes: hiq:CGSHiGG_06325

5. Acetyl-Coa:Putrescine N-Acetyltransferase, EC 2.3.1.57
   Acetyl-CoA + Putrescine => N-Acetylputrescine + CoA + H+  (cytosol)
   Genes: ock:EXM22_13770

6. 1-pyrroline-5-carboxylate reductase, EC 1.5.1.2
   L-Proline + NADP <=> 1-Pyrroline-5-carboxylate + NADPH + 2 H+  (cytosol)
   Genes: aan:D7S_01994 or hiq:CGSHiGG_04350 or aka:TKWG_11425

7. 1-pyrroline-5-carboxylate reductase, EC 1.5.1.2
   NAD + L-Proline <=> NADH + 2 H+ + 1-Pyrroline-5-carboxylate  (cytosol)
   Genes: aan:D7S_01994 or hiq:CGSHiGG_04350 or aka:TKWG_11425

8. HPROa, EC 1.5.1.2
   trans-4-Hydroxy-L-proline + NAD <=> 3-Hydroxy-L-1-pyrroline-5-carboxylate + NADH + 2 H+  (cytosol)
   Genes: aan:D7S_01994 or hiq:CGSHiGG_04350 or aka:TKWG_11425

9. L-hydroxyproline dehydrogenase (NADP), EC 1.5.1.2
   NADP + trans-4-Hydroxy-L-proline <=> NADPH + 2 H+ + 3-Hydroxy-L-1-pyrroline-5-carboxylate  (cytosol)
   Genes: aan:D7S_01994 or hiq:CGSHiGG_04350 or aka:TKWG_11425

10. 4-Guanidinobutanamide amidohydrolase, EC 3.5.1.4
   4-Guanidinobutanamide + H2O => 4-Guanidinobutanoate + NH3  (cytosol)
   Genes: lagg:B0E33_10030

11. L-erythro-4-Hydroxyglutamate:2-oxoglutarate aminotransferase, EC 2.6.1.1, 2.6.1.23
   (2S,4R)-2-amino-4-hydroxypentanedioate + 2-Oxoglutarate <=> (2R)-2-hydroxy-4-oxopentanedioate + L-Glutamate  (cytosol)
   Genes: hiq:CGSHiGG_10005

12. ATP-L-glutamate 5-phosphotransferase, EC 2.7.2.11
   ATP + L-Glutamate <=> ADP + L-Glutamyl 5-phosphate  (cytosol)
   Genes: hiq:CGSHiGG_08060

13. Glutamate-5-Semialdehyde Dehydrogenase, Glyoxysome, EC 1.2.1.41
   L-Glutamyl 5-phosphate + NADPH + H+ => L-Glutamate5-semialdehyde + NADP + Phosphate  (cytosol)
   Genes: hiq:CGSHiGG_01815

14. Creatinine iminohydrolase, EC 3.5.4.1, 3.5.4.21
   Creatinine + H2O + H+ <=> N-Methylhydantoin + NH3  (cytosol)
   Genes: sutk:FG381_03895

Subsystem: Arginine and proline metabolism